469618.10 (emmamglass/PATHGENN): Peptidoglycan biosynthesis
Organism: Fusobacterium varium ATCC 27725
6 reactions and 9 genes.
The model file names no subsystems; reactions are grouped by the subsystem or pathway that their identifiers have in BiGG, VMH, KEGG or MetaCyc, so a group may be only a fragment of its pathway.
Gene identifiers with a prefix, such as cbut:ATN24_12305, appear to be sequence matches in KEGG and can belong to other species.

1. Undecaprenyl-diphosphate phosphohydrolase, EC 3.6.1.27
   Bactoprenyl diphosphate + H2O → Undecaprenylphosphate + Phosphate + 2 H+  (cytosol)
   Genes: cbut:ATN24_12305 or fva:FV113G1_05150

2. Udpmurac(Oyl-L-Ala-D-Gamma-Glu-L-Lys-D-Ala-D-Ala):Undecaprenyl-Phosphate Phospho-N-Acetylmuramoyl-Pentapeptide-Transferase, EC 2.7.8.13
   UDPMurAc(oyl-L-Ala-D-gamma-Glu-L-Lys-D-Ala-D-Ala) + Undecaprenylphosphate ⇌ MurAc(oyl-L-Ala-D-gamma-Glu-L-Lys-D-Ala-D-Ala)-diphospho- undecaprenol + UMP  (cytosol)
   Genes: fva:FV113G1_35040

3. Udp-N-Acetylmuramoyl-L-Alanyl-Gamma-D-Glutamyl-Meso-2,6-Diaminopimeloyl-D-Alanyl-D-Alanine:Undecaprenyl-Phosphate Phospho-N-Acetylmuramoyl-Pentapeptide-Transferase, EC 2.7.8.13
   Undecaprenylphosphate + UDP-N-acetylmuramoyl-L-alanyl-D-glutamyl-6-carboxy-L-lysyl-D-alanyl- D-alanine ⇌ UMP + Undecaprenyl-diphospho-N-acetylmuramoyl-L-alanyl-D-glutamyl-meso-2-6-diaminopimeloyl-D-alanyl-D-alanine  (cytosol)
   Genes: fva:FV113G1_35040

4. Udp-N-Acetyl-D-Glucosamine:Undecaprenyl-Diphospho-N-Acetylmuramoyl-L-Alanyl-Gamma-D-Glutamyl-Meso-2,6-Diaminopimeloyl-D-Alanyl-D-Alanine 4-Beta-N-Acetylglucosaminlytransferase, EC 2.4.1.227
   Undecaprenyl-diphospho-N-acetylmuramoyl-L-alanyl-D-glutamyl-meso-2-6-diaminopimeloyl-D-alanyl-D-alanine + UDP-N-acetylglucosamine ⇌ Undecaprenyl-diphospho-N-acetylmuramoyl--N-acetylglucosamine-L-ala-D-glu-meso-2-6-diaminopimeloyl-D-ala-D-ala + UDP  (cytosol)
   Genes: lxy:O159_16300 or fva:FV113G1_35020

5. Udp-N-Acetyl-D-Glucosamine:N-Acetyl-Alpha-D-Muramyl(Oyl-L-Ala-Gamma-D-Glu-L-Lys-D-Ala-D-Ala)-Diphosphoundecaprenol 4-Beta-N-Acetylglucosaminlytransferase, EC 2.4.1.227
   MurAc(oyl-L-Ala-D-gamma-Glu-L-Lys-D-Ala-D-Ala)-diphospho- undecaprenol + UDP-N-acetylglucosamine ⇌ Undecaprenyl-diphospho-N-acetylmuramoyl-(N-acetylglucosamine)-L-alanyl-gamma-D-glutamyl-L-lysyl-D-alanyl-D-alanine + UDP  (cytosol)
   Genes: lxy:O159_16300 or fva:FV113G1_35020

6. Udp-N-Acetylmuramoyl-L-Alanyl-D-Glutamyl-L-Lysine:Alanyl-D-Alanine Ligase (Adp-Forming), EC 6.3.2.10
   UDP-N-acetylmuramoyl-L-alanyl-D-glutamyl-L-lysine + ATP + Ala-Ala ⇌ UDP-N-acetylmuramoyl-L-alanyl-D-glutamyl-L-lysyl-D-alanyl-D-alanine + ADP + Phosphate + H+  (cytosol)
   Genes: slac:SKTS_14590 or hmo:HM1_1592 or halk:CUU95_12670 or fva:FV113G1_35050